One subsystem of AGORA2 Helicobacter pylori HLJHP193, a genome-scale metabolic model of Helicobacter pylori HLJHP193, version 2.01: 13 reactions and 13 genes.
Reactions are grouped by the subsystem they have in other AGORA2 strains.

1. 3-Mercaptopyruvate Sulfurtransferase, EC 2.8.1.2
   hydrogen cyanide + 3-mercaptopyruvate → proton + Pyruvate + thiocyanate  (cytoplasm)
   Genes: OW489_RS00610 [WP_001155622.1] or WP_025451304.1 or B429_RS0100050

2. L-methionine-S-oxide reductase, reversible, EC 1.8.4.13, 1.8.4.14
   L-Methionine Sulfoxide + Reduced thioredoxin ⇌ Water + L-methionine + Oxidized thioredoxin  (cytoplasm)
   Genes: B429_RS0101135

3. Methionine Adenosyltransferase, EC 2.5.1.6
   ATP + Water + L-methionine → S-Adenosyl-L-methionine + hydrogenphosphate + Diphosphate  (cytoplasm)
   Genes: B429_RS0100985

4. S-adenosyl-L-methionine:S-adenosyl-L-methionine 3-amino-3-carboxypropyltransferase
   3 S-Adenosyl-L-methionine ⇌ 3 5-Methylthioadenosine + 4 proton + Nicotianamine  (cytoplasm)
   Genes: WP_017279975.1

5. cysteine synthase (Thiosulfate), EC 2.5.1.47
   O-Acetyl-L-serine + Reduced thioredoxin + thiosulfate(2-) ⇌ Acetate + L-cysteine + proton + Sulfite + Oxidized thioredoxin  (cytoplasm)
   Genes: WP_017279975.1

6. Cysteine Desulfhydrase, EC 4.4.1.1
   L-cysteine + Water → Hydrogen sulfide + Ammonium + Pyruvate  (cytoplasm)
   Genes: B429_RS0100515 or WP_017279976.1

7. cysteine synthase, EC 2.5.1.47
   O-Acetyl-L-serine + Hydrogen sulfide → Acetate + L-cysteine + proton  (cytoplasm)
   Genes: 1213457.3.99_8.peg

8. 3-Mercaptopyruvate:Cyanide Sulfurtransferase, EC 2.8.1.2
   3-mercaptopyruvate + Sulfite → Pyruvate + thiosulfate(2-)  (cytoplasm)
   Genes: B429_RS0100050 or WP_025451304.1 or OW489_RS00610 [WP_001155622.1]

9. S-ribosylhomocysteine cleavage enzyme, EC 4.4.1.21
   S-Ribosyl-L-homocysteine → 4,5-dihydroxy-2,3-pentanedione + L-homocysteine  (cytoplasm)
   Genes: B429_RS0100520 or WP_017279977.1

10. Cystathionine Beta-Synthase, EC 4.2.1.22
   L-homocysteine + L-serine → L-cystathionine + Water  (cytoplasm)
   Genes: 1213457.3.99_8.peg

11. Cystathionine G-Lyase, EC 4.4.1.1
   L-cystathionine + Water → 2-Oxobutanoate + L-cysteine + Ammonium  (cytoplasm)
   Genes: B429_RS0100515

12. Serine acetyltransferase (EC 2.3.1.30)
   Acetyl-CoA + L-serine → O-Acetyl-L-serine + Coenzyme A  (cytoplasm)
   Genes: 1213457.3.1173_1.peg

13. L-Serine Ammonia-Lyase Ec:4.3.1.17
   L-serine → Ammonium + Pyruvate  (cytoplasm)
   Genes: B429_RS0100650 and B429_RS0100650

Genes: WP_017279975.1, B429_RS0100515, WP_017279976.1, 1213457.3.99_8.peg, B429_RS0100050, WP_025451304.1, OW489_RS00610, B429_RS0100985, B429_RS0101135, B429_RS0100520, WP_017279977.1, 1213457.3.1173_1.peg, B429_RS0100650

Subsystem: Methionine and cysteine metabolism